Aminobenzoate degradation - Allobosea sp. F3-2
KEGG pathway bof00627
Organism: Allobosea sp. F3-2 (Prokaryotes > Bacteria > Alphaproteobacteria > Allobosea)
Projected from a reference pathway through KEGG orthologs, so not all of it need apply to this organism.
Class: Metabolism > Xenobiotics biodegradation and metabolism

Reactions
* Anthranilate => Anthraniloyl-CoA. ATP + Anthranilate + CoA <=> AMP + Diphosphate + Anthraniloyl-CoA (R00982, EC 6.2.1.32). Catalysed by 2-aminobenzoate-CoA ligase: FQV39_07720.
* Anthraniloyl-CoA => 2-Amino-5-oxocyclohex-1-enecarbonyl-CoA. Anthraniloyl-CoA + Oxygen + 2 NADH + 2 H+ <=> 2-Amino-5-oxocyclohex-1-enecarbonyl-CoA + H2O + 2 NAD+ (R03998, EC 1.14.13.40). Catalysed by anthraniloyl-CoA monooxygenase: FQV39_07695.
* Anthraniloyl-CoA => 2-Amino-5-oxocyclohex-1-enecarbonyl-CoA. Anthraniloyl-CoA + Oxygen + 2 NADPH + 2 H+ <=> 2-Amino-5-oxocyclohex-1-enecarbonyl-CoA + H2O + 2 NADP+ (R03999, EC 1.14.13.40). Catalysed by anthraniloyl-CoA monooxygenase: FQV39_07695.
* Phenol => 4-Hydroxybenzoate. 4-Hydroxybenzoate <=> Phenol + CO2 (R01238, EC 4.1.1.61). Catalysed by flavin prenyltransferase: FQV39_06975.
* Crotonoyl-CoA => (S)-3-Hydroxybutanoyl-CoA. (S)-3-Hydroxybutanoyl-CoA <=> Crotonoyl-CoA + H2O (R03026, EC 4.2.1.17). Catalysed by enoyl-CoA hydratase: FQV39_18495.
* Benzonitrile => Benzamide. Benzonitrile + H2O <=> Benzamide (R05596, EC 4.2.1.84). Catalysed by nitrile hydratase subunit alpha: nthA (FQV39_21520); nitrile hydratase subunit beta: nthB (FQV39_21515).
* Benzamide => Benzoate. Benzamide + H2O <=> Benzoate + Ammonia (R05590, EC 3.5.1.4). Catalysed by amidase: FQV39_21525, FQV39_26245, FQV39_13260, FQV39_15505, FQV39_21650.
